Path2Models BMID000000142781: Histidine metabolism
Organism: Pseudanabaena sp. PCC 7367
7 reactions and 8 genes.
The model assigns no subsystems; reactions are grouped by the KEGG pathway of their KEGG reaction, so a group may be only a fragment of its pathway. Arrows are two-way because the pipeline did not curate directions.

1. 1-(5-phospho-D-ribosyl)-ATP:diphosphate phospho-alpha-D-ribosyl-transferase, EC 2.4.2.17
   ATP + 5-phosphoribosyl diphosphate <-> diphosphate(3-) + 1-(5-phospho-D-ribosyl)-ATP  (intracellular)
   Genes: Pse7367_0314 or Pse7367_3466

2. 5-Amino-2-oxopentanoate:2-oxoglutarate aminotransferase, EC 2.6.1.9
   3-(imidazol-4-yl)-2-oxopropyl phosphate(2-) + L-glutamate <-> L-histidinol phosphate(1-) + 2-oxoglutarate  (intracellular)
   Genes: Pse7367_1327

3. D-erythro-1-(Imidazol-4-yl)glycerol 3-phosphate hydro-lyase, EC 4.2.1.19
   3-(imidazol-4-yl)-2-oxopropyl phosphate(2-) + H2O <-> D-erythro-1-(imidazol-4-yl)glycerol 3-phosphate(2-)  (intracellular)
   Genes: Pse7367_2993

4. R04558, EC 2.4.2.-, 4.1.3.-
   H(+) + D-erythro-1-(imidazol-4-yl)glycerol 3-phosphate(2-) + 5-amino-1-(5-phospho-D-ribosyl)imidazole-4-carboxamide(2-) + L-glutamate <-> 5-[(5-phospho-1-deoxy-D-ribulos-1-ylimino)methylamino]-1-(5-phospho-D-ribosyl)imidazole-4-carboxamide + L-glutamine zwitterion  (intracellular)
   Genes: Pse7367_0757 or Pse7367_2891

5. N-(5'-Phospho-D-ribosylformimino)-5-amino-1- (5''-phospho-D-ribosyl)-4-imidazolecarboxamide ketol-isomerase, EC 5.3.1.16
   1-(5-phospho-D-ribosyl)-5-[(5-phospho-D-ribosylamino)methylideneamino]imidazole-4-carboxamide(4-) <-> 5-[(5-phospho-1-deoxy-D-ribulos-1-ylimino)methylamino]-1-(5-phospho-D-ribosyl)imidazole-4-carboxamide  (intracellular)
   Genes: Pse7367_2505

6. L-histidinal:NAD+ oxidoreductase, EC 1.1.1.23
   H2O + L-histidinal + NAD(+) <-> 2 H(+) + NADH(2-) + L-histidine zwitterion  (intracellular)
   Genes: Pse7367_0144

7. L-Histidinol:NAD+ oxidoreductase, EC 1.1.1.23
   H(+) + NADH(2-) + L-histidinal <-> L-histidinol(1+) + NAD(+)  (intracellular)
   Genes: Pse7367_0144

Genes: Pse7367_0314, Pse7367_3466, Pse7367_0144, Pse7367_1327, Pse7367_2993, Pse7367_2505, Pse7367_0757, Pse7367_2891